A KEGG organism pathway
Organism: Hydrogenophaga sp. PBC (Prokaryotes > Bacteria > Betaproteobacteria > Hydrogenophaga)
The steps and any description are KEGG's general ones. This genome's genes are matched to them by orthology.

Reaction sequence 1:
1) Acetyl-CoA + Oxaloacetate <=> Citrate. Citrate + CoA <=> Acetyl-CoA + H2O + Oxaloacetate (R00351, EC 2.3.3.1). Catalysed by citrate synthase: Q5W_03350, Q5W_10805, Q5W_14885.
2) Citrate <=> Isocitrate. Citrate <=> cis-Aconitate + H2O (R01325, EC 4.2.1.3). Catalysed by aconitate hydratase: Q5W_14550; aconitate hydratase 2 / 2-methylisocitrate dehydratase: Q5W_14935. Then: Isocitrate <=> cis-Aconitate + H2O (R01900, EC 4.2.1.3). Catalysed by aconitate hydratase: Q5W_14550; aconitate hydratase 2 / 2-methylisocitrate dehydratase: Q5W_14935. Alternatively: Citrate <=> Isocitrate (R01324, EC 4.2.1.3). Catalysed by aconitate hydratase: Q5W_14550; aconitate hydratase 2 / 2-methylisocitrate dehydratase: Q5W_14935.
3) Isocitrate => 2-Oxoglutarate. Isocitrate + NADP+ <=> Oxalosuccinate + NADPH + H+ (R01899, EC 1.1.1.42). Catalysed by isocitrate dehydrogenase: Q5W_11175, Q5W_11185. Then: Oxalosuccinate <=> 2-Oxoglutarate + CO2 (R00268, EC 1.1.1.42). Catalysed by isocitrate dehydrogenase: Q5W_11175, Q5W_11185. Alternatively: Isocitrate + NADP+ <=> 2-Oxoglutarate + CO2 + NADPH + H+ (R00267, EC 1.1.1.42). Catalysed by isocitrate dehydrogenase: Q5W_11175, Q5W_11185.
4) 2-Oxoglutarate + Enzyme N6-(lipoyl)lysine => [Dihydrolipoyllysine-residue succinyltransferase] S-succinyldihydrolipoyllysine. 2-Oxoglutarate + Thiamin diphosphate <=> 3-Carboxy-1-hydroxypropyl-ThPP + CO2 (R00621, EC 1.2.4.2). Catalysed by 2-oxoglutarate dehydrogenase E1 component: Q5W_11830. Then: 3-Carboxy-1-hydroxypropyl-ThPP + Enzyme N6-(lipoyl)lysine <=> [Dihydrolipoyllysine-residue succinyltransferase] S-succinyldihydrolipoyllysine + Thiamin diphosphate (R03316, EC 1.2.4.2). Catalysed by 2-oxoglutarate dehydrogenase E1 component: Q5W_11830. Alternatively: 2-Oxoglutarate + Enzyme N6-(lipoyl)lysine <=> [Dihydrolipoyllysine-residue succinyltransferase] S-succinyldihydrolipoyllysine + CO2 (R01700, EC 1.2.4.2). Catalysed by 2-oxoglutarate dehydrogenase E1 component: Q5W_11830.
5) [Dihydrolipoyllysine-residue succinyltransferase] S-succinyldihydrolipoyllysine <=> Succinyl-CoA + Enzyme N6-(dihydrolipoyl)lysine. Succinyl-CoA + Enzyme N6-(dihydrolipoyl)lysine <=> CoA + [Dihydrolipoyllysine-residue succinyltransferase] S-succinyldihydrolipoyllysine (R02570, EC 2.3.1.61). Catalysed by 2-oxoglutarate dehydrogenase E2 component (dihydrolipoamide succinyltransferase): Q5W_11825.
6) Enzyme N6-(dihydrolipoyl)lysine <=> Enzyme N6-(lipoyl)lysine. Enzyme N6-(dihydrolipoyl)lysine + NAD+ <=> Enzyme N6-(lipoyl)lysine + NADH + H+ (R07618, EC 1.8.1.4). Catalysed by dihydrolipoyl dehydrogenase: Q5W_11820, Q5W_11905.
7) Succinyl-CoA <=> Succinate. ATP + Succinate + CoA <=> ADP + Orthophosphate + Succinyl-CoA (R00405, EC 6.2.1.5). Catalysed by succinyl-CoA synthetase alpha subunit: Q5W_19270; succinyl-CoA synthetase beta subunit: Q5W_19275.
8) Succinate <=> Fumarate. Quinone + Succinate <=> Hydroquinone + Fumarate (R02164, EC 1.3.5.1). Catalysed by succinate dehydrogenase flavoprotein subunit: Q5W_14900; succinate dehydrogenase iron-sulfur subunit: Q5W_14895; succinate dehydrogenase cytochrome b subunit: Q5W_14910; succinate dehydrogenase membrane anchor subunit: Q5W_14905.
9) Fumarate <=> (S)-Malate. (S)-Malate <=> Fumarate + H2O (R01082, EC 4.2.1.2). Catalysed by fumarate hydratase, class I: Q5W_09200; fumarate hydratase, class II: Q5W_07565.
10) (S)-Malate <=> Oxaloacetate. (S)-Malate + NAD+ <=> Oxaloacetate + NADH + H+ (R00342, EC 1.1.1.37). Catalysed by malate dehydrogenase: Q5W_14920.

Reaction sequence 2:
1) Pyruvate + Thiamin diphosphate => 2-(alpha-Hydroxyethyl)thiamine diphosphate. Pyruvate + Thiamin diphosphate <=> 2-(alpha-Hydroxyethyl)thiamine diphosphate + CO2 (R00014, EC 1.2.4.1). Catalysed by pyruvate dehydrogenase E1 component: Q5W_00275, Q5W_11915.
2) 2-(alpha-Hydroxyethyl)thiamine diphosphate + Enzyme N6-(lipoyl)lysine <=> [Dihydrolipoyllysine-residue acetyltransferase] S-acetyldihydrolipoyllysine + Thiamin diphosphate (R03270, EC 1.2.4.1). Catalysed by pyruvate dehydrogenase E1 component: Q5W_00275, Q5W_11915.
3) [Dihydrolipoyllysine-residue acetyltransferase] S-acetyldihydrolipoyllysine <=> Acetyl-CoA + Enzyme N6-(dihydrolipoyl)lysine. Acetyl-CoA + Enzyme N6-(dihydrolipoyl)lysine <=> CoA + [Dihydrolipoyllysine-residue acetyltransferase] S-acetyldihydrolipoyllysine (R02569, EC 2.3.1.12). Catalysed by pyruvate dehydrogenase E2 component (dihydrolipoyllysine-residue acetyltransferase): Q5W_11910.
* Alternative to steps 1-3: Pyruvate => Acetyl-CoA. Pyruvate + CoA + NAD+ <=> Acetyl-CoA + CO2 + NADH + H+ (R00209, EC 1.2.1.104). Catalysed by pyruvate dehydrogenase E1 component: Q5W_00275, Q5W_11915; dihydrolipoyl dehydrogenase: Q5W_11820, Q5W_11905; pyruvate dehydrogenase E2 component (dihydrolipoyllysine-residue acetyltransferase): Q5W_11910.
4) Enzyme N6-(dihydrolipoyl)lysine <=> Enzyme N6-(lipoyl)lysine. Reaction R07618 (Q5W_11820, Q5W_11905), as in step 6 of reaction sequence 1.

Further reactions:
* Oxaloacetate => Phosphoenolpyruvate. GTP + Oxaloacetate <=> GDP + Phosphoenolpyruvate + CO2 (R00431, EC 4.1.1.32). Catalysed by phosphoenolpyruvate carboxykinase (GTP): Q5W_22130.
* Oxaloacetate => Phosphoenolpyruvate. ITP + Oxaloacetate <=> IDP + Phosphoenolpyruvate + CO2 (R00726, EC 4.1.1.32). Catalysed by phosphoenolpyruvate carboxykinase (GTP): Q5W_22130.

Name of this pathway: Citrate cycle (TCA cycle) - Hydrogenophaga sp. PBC
KEGG pathway hyb00020
Class: Metabolism > Carbohydrate metabolism

The citrate cycle (TCA cycle, Krebs cycle) is an important aerobic pathway for the final steps of the oxidation of carbohydrates and fatty acids. The cycle starts with acetyl-CoA, the activated form of acetate, derived from glycolysis and pyruvate oxidation for carbohydrates and from beta oxidation of fatty acids. The two-carbon acetyl group in acetyl-CoA is transferred to the four-carbon compound of oxaloacetate to form the six-carbon compound of citrate. In a series of reactions two carbons in citrate are oxidized to CO2 and the reaction pathway supplies NADH for use in the oxidative phosphorylation and other metabolic processes. The pathway also supplies important precursor metabolites including 2-oxoglutarate. At the end of the cycle the remaining four-carbon part is transformed back to oxaloacetate. According to the genome sequence data, many organisms seem to lack genes for the full cycle, but contain genes for specific segments.

Modules complete in this genome:
* Citrate cycle, first carbon oxidation, oxaloacetate => 2-oxoglutarate (M00010)
* Citrate cycle, second carbon oxidation, 2-oxoglutarate => oxaloacetate (M00011)
* Gluconeogenesis, oxaloacetate => fructose-6P (M00003)
* Citrate cycle (TCA cycle, Krebs cycle) (M00009)
* Pyruvate oxidation, pyruvate => acetyl-CoA (M00307)
